One subsystem of TRUNC_070 (petemeng/metagenomics-best-practices), a genome-scale metabolic model of an organism or community that the file does not name: 4 reactions and 2 genes.

- H2O + 2-iminiopropanoate → Pyruvate + NH3 in the cytosol. 2-iminopropanoate deaminase (EC 3.5.99.10), no gene assigned.
- L-Serine → Pyruvate + NH3 in the cytosol. L-serine ammonia-lyase (EC 4.3.1.19), encoded by TRUNC_070__k141_21507_9.
- H2O + Glycine + 5-10-Methylenetetrahydrofolate ⇌ L-Serine + Tetrahydrofolate in the cytosol. 5,10-Methylenetetrahydrofolate:glycine hydroxymethyltransferase (EC 2.1.2.1), encoded by TRUNC_070__k141_50134_90.
- L-Serine + H4MPT → H2O + Glycine + 5,10-Methylenetetrahydromethanopterin in the cytosol. 5,10-methylenetetrahydromethanopterin:glycine hydroxymethyltransferase (EC 2.1.2.1), encoded by TRUNC_070__k141_50134_90. Closed in the default model.

Subsystem: glycine betaine degradation III